Organism: Escherichia coli (strain B / REL606)
Category: Metabolite Pathway / Metabolic

## Summary
Phospholipids are membrane components in E. coli. The major phospholipids of E. coli are phosphatidylethanolamine, phosphatidylglycerol, and cardiolipin. All phospholipids contain sn-glycerol-3-phosphate esterified with fatty acids at the sn-1 and sn-2 positions. The reaction starts from a glycerone phosphate (dihydroxyacetone phosphate) produced in glycolysis. The glycerone phosphate is transformed into an sn-glycerol 3-phosphate (glycerol 3 phosphate) by NADPH-driven glycerol-3-phosphate dehydrogenase. sn-Glycerol 3-phosphate is transformed to a 1-acyl-sn-glycerol 3-phosphate (lysophosphatidic acid). This can be achieved by an sn-glycerol-3-phosphate acyltransferase that interacts either with a long-chain acyl-CoA or with an acyl-[acp]. The 1-acyl-sn-glycerol 3-phosphate is transformed into a 1,2-diacyl-sn-glycerol 3-phosphate (phosphatidic acid) through a 1-acylglycerol-3-phosphate O-acyltransferase. This compound is then converted into a CPD-diacylglycerol through a CTP phosphatidate cytididyltransferase. CPD-diacylglycerol can be transformed either into an L-1-phosphatidylserine or an L-1-phosphatidylglycerol-phosphate through a phosphatidylserine synthase or a phosphatidylglycerophosphate synthase, respectively. The L-1-phosphatidylserine transforms into L-1-phosphatidylethanolamine through a phosphatidylserine decarboxylase. On the other hand, L-1-phosphatidylglycerol-phosphate gets transformed into an L-1-phosphatidyl-glycerol through a phosphatidylglycerophosphatase. These 2 products combine to produce a cardiolipin and an ethanolamine. The L-1 phosphatidyl-glycerol can also interact with cardiolipin synthase resulting in a glycerol and a cardiolipin.

## Proteins
Glycerol-3-phosphate dehydrogenase [NAD(P)+]; Glycerol-3-phosphate acyltransferase; 1-acyl-sn-glycerol-3-phosphate acyltransferase; Phosphatidate cytidylyltransferase; CDP-diacylglycerol--serine O-phosphatidyltransferase; Phosphatidylserine decarboxylase proenzyme; CDP-diacylglycerol--glycerol-3-phosphate 3-phosphatidyltransferase; Phosphatidylglycerophosphatase B; Phosphatidylglycerophosphatase A; Cardiolipin synthase C; Cardiolipin synthase; Pyruvate dehydrogenase

## Genes in the diagram
gpsA, plsB, plsC, cdsA, pssA, psd, pgsA, pgpB, pgpA, clsC, ybhO, cls

## Metabolites
acyl-[acp] ; a holo-[acyl-carrier protein]; CDP-DG(14:0/16:0); CDP-DG(19:0cycw7/14:0); CL(14:0/16:0/19:0cycw7/14:0); Cytidine monophosphate; Cytidine triphosphate; Dihydroxyacetone phosphate; Ethanolamine; Glycerol; Glycerol 3-phosphate; L-Serine; LysoPA(14:0/0:0); NADP; NADPH; PA(14:0/16:0); PE(14:0/16:0); PG(14:0/16:0); PG(19:0cycw7/14:0); PGP(19:0cycw7/14:0); PS(14:0/16:0); Tetradecanoyl-CoA 

## Reactions among these elements
1. acyl-[acp]  + Glycerol 3-phosphate => a holo-[acyl-carrier protein] + LysoPA(14:0/0:0); enzyme: glycerol-3-phosphate acyltransferase
2. PG(19:0cycw7/14:0) + PE(14:0/16:0) => Ethanolamine + CL(14:0/16:0/19:0cycw7/14:0); enzyme: cardiolipin synthase c
3. PG(19:0cycw7/14:0) + PG(14:0/16:0) => Glycerol + CL(14:0/16:0/19:0cycw7/14:0); enzyme: cardiolipin synthase
4. PA(14:0/16:0) + Hydrogen Ion + Cytidine triphosphate => Pyrophosphate + CDP-DG(14:0/16:0); enzyme: Phosphatidate cytidylyltransferase
5. Tetradecanoyl-CoA  + Glycerol 3-phosphate => Coenzyme A + LysoPA(14:0/0:0); enzyme: Glycerol-3-phosphate acyltransferase, glycerol-3-phosphate acyltransferase

## References
PMID 8041620, PMID 9278503, PMID 16738553, PMID 10074094, PMID 6251087, PMID 6997313, PMID 1557036, PMID 2995358, PMID 2002065, PMID 9205837, PMID 3042771, PMID 7610040, PMID 3003065, PMID 8195097, PMID 9097040, PMID 2846511, PMID 8940025

Pathway: Phospholipid Biosynthesis CL(14:0/16:0/19:0cycw7/14:0) (SMP0593066)